1841868.3 (emmamglass/ProbioticsAndWomensHealth): Fructose and mannose metabolism
Organism: Provencibacterium massiliense
19 reactions and 25 genes.
The model file names no subsystems; reactions are grouped by the subsystem or pathway that their identifiers have in BiGG, VMH, KEGG or MetaCyc, so a group may be only a fragment of its pathway.
The model names genes by KEGG entries, such as gmc:GY4MC1_3459. These are probably homologs, not this organism's own genes.

1. L-Rhamnose ketol-isomerase (rxn15338_c), EC 5.3.1.14
   alpha-L-Rhamnose <=> L-Rhamnulose  (cytosol)
   Genes: gmc:GY4MC1_3459

2. ATP:L-rhamnulose 1-phosphotransferase (rxn02161_c), EC 2.7.1.5
   ATP + L-Rhamnulose <=> ADP + H+ + L-Rhamnulose 1-phosphate  (cytosol)
   Genes: tco:Theco_1264

3. L-Rhamnulose-1-phosphate lactaldehyde-lyase (rxn01621_c), EC 4.1.2.19
   L-Rhamnulose 1-phosphate <=> L-Lactaldehyde + Glycerone-phosphate  (cytosol)
   Genes: eft:M395_01175

4. D-Fructose 1-phosphate D-glyceraldehyde-3-phosphate-lyase (rxn38459_c), EC 4.1.2.13
   D-fructose-1-phosphate <=> D-Glyceraldehyde + Glycerone-phosphate  (cytosol)
   Genes: cmiu:B1H56_08575 or rob:CK5_21960 or adg:Adeg_0056

5. L-Fuculose-1-Phosphate Lactaldehyde-Lyase (rxn31851_c), EC 4.1.2.17
   L-Fuculose1-phosphate <=> Glycerone-phosphate + L-Lactaldehyde  (cytosol)
   Genes: rpne:NCTC8284_00979

6. alpha-D-Glucose aldose-ketose-isomerase (rxn32387_c), EC 5.3.1.5
   ALPHA-D-GLUCOSE <=> D-Fructose  (cytosol)
   Genes: lbw:C3V36_13205

7. ATP:D-fructose 6-phosphotransferase (rxn32658_c), EC 2.7.1.1, 2.7.1.4
   ATP + D-Fructose <=> ADP + H+ + 6-O-phosphonato-beta-D-fructofuranose  (cytosol)
   Genes: cale:FDN13_12190 or blab:EYS05_09105

8. Diphosphate:Beta-D-Fructose-6-Phosphate 1-Phosphotransferase (rxn15298_c), EC 2.7.1.90
   PPi + 6-O-phosphonato-beta-D-fructofuranose <=> Phosphate + H+ + 1,6-di-O-phosphonato-beta-D-fructofuranose  (cytosol)
   Genes: lacy:A4V08_22650 or bprl:CL2_17970

9. D-mannose-6-phosphate aldose-ketose-isomerase (rxn32684_c), EC 5.3.1.8
   D-mannose-6-phosphate <=> 6-O-phosphonato-beta-D-fructofuranose  (cytosol)
   Genes: sele:ADJ74_07750

10. Protein-N(pai)-phosphohistidine:sugar N(pai)-phosphotransferase (rxn06348_c), EC 2.7.1.69
   Protein N-pros-phosphohistidine + D-Fructose <=> Protein histidine + D-fructose-1-phosphate  (cytosol)
   Genes: vbs:EGM51_02245

11. Fructose-1-Phosphate Kinase (rxn30019_c), EC 2.7.1.56
   ATP + D-fructose-1-phosphate <=> ADP + H+ + D-fructose-1,6-bisphosphate  (cytosol)
   Genes: ehl:EHLA_0330

12. Protein-N(pai)-phosphohistidine:sugar N(pai)-phosphotransferase (rxn06224_c), EC 2.7.1.69
   D-Mannitol + Protein N-pros-phosphohistidine <=> 1-O-phosphonato-D-mannitol + Protein histidine  (cytosol)
   Genes: dat:HRM2_08670

13. Protein-N(pai)-phosphohistidine:sugar N(pai)-phosphotransferase (rxn15351_c), EC 2.7.1.69
   beta-D-Mannose + Protein N-pros-phosphohistidine <=> D-mannose-6-phosphate + Protein histidine  (cytosol)
   Genes: lpq:AF91_15385

14. D-Mannose 6-phosphate 1,6-phosphomutase (rxn32754_c), EC 5.4.2.8
   D-Mannose1-phosphate <=> D-mannose-6-phosphate  (cytosol)
   Genes: ccel:CCDG5_0690

15. D-Glucitol:NAD+ 2-oxidoreductase (rxn00634_c), EC 1.1.1.124, 1.1.1.138, 1.1.1.14
   NAD + Sorbitol <=> NADH + H+ + D-Fructose  (cytosol)
   Genes: ccel:CCDG5_0658 or paee:R70331_15585

16. Mannose-1-Phosphate Guanylyltransferase (rxn33633_c), EC 2.7.7.13
   D-Mannose1-phosphate + GTP => PPi + GDP-mannose  (cytosol)
   Genes: ccel:CCDG5_0690

17. ATP:D-allose 6-phosphotransferase (rxn02552_c), EC 2.7.1.55
   D-Allose + ATP <=> D-Allose 6-phosphate + ADP + H+  (cytosol)
   Genes: cale:FDN13_10100

18. D-Allose-6-Phosphate Aldose-Ketose-Isomerase (rxn08113_c), EC 5.3.1.-
   D-Allose 6-phosphate <=> Allulose 6-phosphate  (cytosol)
   Genes: eha:Ethha_1709 or pcay:FRD00_24375 or mas:Mahau_1766

19. L-fucose:NAD+ 1-oxidoreductase (rxn14044_c), EC 1.1.1.122
   L-Fucose + NAD <=> L-Fucono-1,5-lactone + NADH + H+  (cytosol)
   Genes: leif:HF024_17325

Genes: gmc:GY4MC1_3459, lbw:C3V36_13205, eft:M395_01175, cmiu:B1H56_08575, rob:CK5_21960, adg:Adeg_0056, ccel:CCDG5_0690, eha:Ethha_1709, pcay:FRD00_24375, mas:Mahau_1766, rpne:NCTC8284_00979, cale:FDN13_12190, blab:EYS05_09105, vbs:EGM51_02245, lacy:A4V08_22650, bprl:CL2_17970, cale:FDN13_10100, ccel:CCDG5_0658, paee:R70331_15585, dat:HRM2_08670, ehl:EHLA_0330, sele:ADJ74_07750, tco:Theco_1264, lpq:AF91_15385, leif:HF024_17325